Biosynthesis of secondary metabolites - Aeribacillus pallidus (part 2 of 2)
KEGG pathway apak01110
Organism: Aeribacillus pallidus (Prokaryotes > Bacteria > Bacilli > Aeribacillus)
Derived from the reference map by orthology, which does not show that the pathway is active here.
Only part of this genome's gene assignments is listed here.

Further reactions
* Acetate <=> Acetyl-CoA. ATP + Acetate + CoA <=> AMP + Diphosphate + Acetyl-CoA (R00235, EC 6.2.1.1). Catalysed by acetyl-CoA synthetase: AP3564_03285.
* Propanoyl-CoA + Acetyl-CoA <=> 2-Methylacetoacetyl-CoA. Propanoyl-CoA + Acetyl-CoA <=> CoA + 2-Methylacetoacetyl-CoA (R00927, EC 2.3.1.16). Catalysed by acetyl-CoA acyltransferase: AP3564_08900.
* Malonyl-CoA <=> Dodecanoyl-[acyl-carrier protein]. Malonyl-CoA + Acetyl-CoA <=> Dodecanoyl-[acyl-carrier protein] (R11671). Catalysed by 3-oxoacyl-[acyl-carrier protein] reductase: AP3564_11850, fabG (AP3564_15880), AP3564_16365, fabG (AP3564_19440); enoyl-[acyl-carrier protein] reductase I: AP3564_10240; [acyl-carrier-protein] S-malonyltransferase: AP3564_16370.
* L-Aspartate <=> Oxaloacetate. L-Aspartate + 2-Oxoglutarate <=> Oxaloacetate + L-Glutamate (R00355, EC 2.6.1.1). Catalysed by aspartate aminotransferase: AP3564_16985.
* Oxaloacetate <=> Phosphoenolpyruvate. ATP + Oxaloacetate <=> ADP + Phosphoenolpyruvate + CO2 (R00341, EC 4.1.1.49). Catalysed by phosphoenolpyruvate carboxykinase (ATP): AP3564_09560.
* Phosphoenolpyruvate + Glycerone <=> Pyruvate + Glycerone phosphate (R01012, EC 2.7.1.121). Catalysed by phosphoenolpyruvate---glycerone phosphotransferase subunit DhaK: AP3564_02565.
* sn-Glycerol 1-phosphate <=> Heptaprenylglyceryl phosphate. sn-Glycerol 1-phosphate + all-trans-Heptaprenyl diphosphate <=> Heptaprenylglyceryl phosphate + Diphosphate (R12699, EC 2.5.1.-). Catalysed by heptaprenylglyceryl phosphate synthase: AP3564_00810.
* Pyruvate <=> Phosphoenolpyruvate. ATP + Pyruvate <=> ADP + Phosphoenolpyruvate (R00200, EC 2.7.1.40). Catalysed by pyruvate kinase: AP3564_19380.
* Pyruvate <=> Acetyl-CoA. Pyruvate + CoA + NAD+ <=> Acetyl-CoA + CO2 + NADH + H+ (R00209, EC 1.2.1.104). Catalysed by pyruvate dehydrogenase E1 component subunit alpha: AP3564_12580; pyruvate dehydrogenase E1 component subunit beta: AP3564_12585; dihydrolipoyl dehydrogenase: AP3564_07500, AP3564_12595, AP3564_17790; pyruvate dehydrogenase E2 component (dihydrolipoyllysine-residue acetyltransferase): AP3564_02675, AP3564_04375, AP3564_07495, AP3564_12590.
* Pyruvate <=> Acetyl-CoA. 2 Reduced ferredoxin + Acetyl-CoA + CO2 + 2 H+ <=> 2 Oxidized ferredoxin + Pyruvate + CoA (R01196, EC 1.2.7.11). Catalysed by 2-oxoglutarate/2-oxoacid ferredoxin oxidoreductase subunit alpha: AP3564_15830; 2-oxoglutarate/2-oxoacid ferredoxin oxidoreductase subunit beta: AP3564_15825.
* L-Tyrosine <=> 3-(4-Hydroxyphenyl)pyruvate. L-Tyrosine + 2-Oxoglutarate <=> 3-(4-Hydroxyphenyl)pyruvate + L-Glutamate (R00734, EC 2.6.1.1, 2.6.1.9). Catalysed by aspartate aminotransferase: AP3564_16985; histidinol-phosphate aminotransferase: AP3564_17135.
* Dimethylallyl diphosphate <=> tRNA containing 6-isopentenyladenosine. Dimethylallyl diphosphate + tRNA adenine <=> Diphosphate + tRNA containing 6-isopentenyladenosine (R01122, EC 2.5.1.75). Catalysed by tRNA dimethylallyltransferase: AP3564_15795.
* Dimethylallyl diphosphate <=> 1-Hydroxy-2-methyl-2-butenyl 4-diphosphate. Dimethylallyl diphosphate + 2 Oxidized ferredoxin + H2O <=> 1-Hydroxy-2-methyl-2-butenyl 4-diphosphate + 2 Reduced ferredoxin + 2 H+ (R08210, EC 1.17.7.4). Catalysed by 4-hydroxy-3-methylbut-2-en-1-yl diphosphate reductase: AP3564_18290.
* Menaquinone <=> Menaquinol. Menaquinone + H+ + NADH <=> Menaquinol + NAD+ (R02964, EC 1.6.5.2). Catalysed by NAD(P)H dehydrogenase (quinone): AP3564_02830; NAD(P)H dehydrogenase (quinone): AP3564_12170.
* Phylloquinol <=> Phylloquinone. Phylloquinone + NADH + H+ <=> Phylloquinol + NAD+ (R03816, EC 1.6.5.2). Catalysed by NAD(P)H dehydrogenase (quinone): AP3564_02830; NAD(P)H dehydrogenase (quinone): AP3564_12170.
* 2-Oxoglutarate <=> Succinyl-CoA. 2 Reduced ferredoxin + Succinyl-CoA + CO2 + 2 H+ <=> 2 Oxidized ferredoxin + 2-Oxoglutarate + CoA (R01197, EC 1.2.7.11, 1.2.7.3). Catalysed by 2-oxoglutarate/2-oxoacid ferredoxin oxidoreductase subunit alpha: AP3564_15830; 2-oxoglutarate/2-oxoacid ferredoxin oxidoreductase subunit beta: AP3564_15825.
* 2-Oxoglutarate <=> Succinyl-CoA. 2-Oxoglutarate + CoA + NAD+ <=> Succinyl-CoA + CO2 + NADH + H+ (R08549, EC 1.2.1.105). Catalysed by 2-oxoglutarate dehydrogenase E1 component: AP3564_13060; dihydrolipoyl dehydrogenase: AP3564_07500, AP3564_12595, AP3564_17790; 2-oxoglutarate dehydrogenase E2 component (dihydrolipoamide succinyltransferase): AP3564_13065.
* L-Glutamate <=> 2-Oxoglutarate. 2 L-Glutamate + NADP+ <=> L-Glutamine + 2-Oxoglutarate + NADPH + H+ (R00114, EC 1.4.1.13). Catalysed by glutamate synthase (NADPH) large chain: AP3564_17750; glutamate synthase (NADPH) small chain: AP3564_17745.
* L-Glutamate <=> L-Glutamyl 5-phosphate. ATP + L-Glutamate <=> ADP + L-Glutamyl 5-phosphate (R00239, EC 2.7.2.11). Catalysed by glutamate 5-kinase: AP3564_02295.
* L-Glutamate <=> N-Acetyl-L-glutamate. Acetyl-CoA + L-Glutamate <=> CoA + N-Acetyl-L-glutamate (R00259, EC 2.3.1.1). Catalysed by amino-acid N-acetyltransferase: AP3564_01345; glutamate N-acetyltransferase / amino-acid N-acetyltransferase: AP3564_10035.
* N-Acetyl-L-glutamate <=> N-Acetyl-L-glutamate 5-phosphate. ATP + N-Acetyl-L-glutamate <=> ADP + N-Acetyl-L-glutamate 5-phosphate (R02649, EC 2.7.2.8). Catalysed by acetylglutamate kinase: AP3564_10040.
* Uroporphyrinogen I <=> Coproporphyrinogen I. Uroporphyrinogen I <=> Coproporphyrinogen I + 4 CO2 (R04972, EC 4.1.1.37). Catalysed by uroporphyrinogen decarboxylase: AP3564_03165.
* Coproporphyrinogen III <=> Coproporphyrin III. Coproporphyrinogen III + 3 Oxygen <=> Coproporphyrin III + 3 Hydrogen peroxide (R04178, EC 1.3.3.15). Catalysed by protoporphyrinogen/coproporphyrinogen III oxidase: AP3564_03175.
* Heme <=> Heme O. Heme + H2O + trans,trans-Farnesyl diphosphate <=> Heme O + Diphosphate (R07411, EC 2.5.1.141). Catalysed by heme o synthase: AP3564_16875, AP3564_17595.
* Heme O <=> Heme A. Heme O + H2O + 2 Acceptor <=> Heme A + 2 Reduced acceptor (R07412, EC 1.17.99.9). Catalysed by heme a synthase: AP3564_16880.
* Heme <=> 5-Oxo-delta-bilirubin. Heme + 5 Reduced acceptor + 4 Oxygen <=> 5-Oxo-delta-bilirubin + Fe2+ + Formaldehyde + 5 Acceptor + 4 H2O (R10468, EC 1.14.99.48). Catalysed by heme oxygenase (staphylobilin-producing): AP3564_01100, AP3564_01135.
* 3-Phospho-D-glycerate <=> 3-Phospho-D-glyceroyl phosphate. ATP + 3-Phospho-D-glycerate <=> ADP + 3-Phospho-D-glyceroyl phosphate (R01512, EC 2.7.2.3). Catalysed by phosphoglycerate kinase: AP3564_08775.
* 3-Phospho-D-glycerate <=> 3-Phosphonooxypyruvate. 3-Phospho-D-glycerate + NAD+ <=> 3-Phosphonooxypyruvate + NADH + H+ (R01513, EC 1.1.1.95). Catalysed by D-3-phosphoglycerate dehydrogenase / 2-oxoglutarate reductase: AP3564_17370.
* L-Serine <=> Pyruvate. L-Serine <=> Pyruvate + Ammonia (R00220, EC 4.3.1.19). Catalysed by threonine dehydratase: AP3564_12835.
* L-Serine <=> O-Phospho-L-serine. O-Phospho-L-serine + H2O <=> L-Serine + Orthophosphate (R00582, EC 3.1.3.3). Catalysed by phosphoserine phosphatase: AP3564_06745.
* O-Phospho-L-serine <=> 3-Phosphonooxypyruvate. O-Phospho-L-serine + 2-Oxoglutarate <=> 3-Phosphonooxypyruvate + L-Glutamate (R04173, EC 2.6.1.52). Catalysed by phosphoserine aminotransferase: AP3564_03135.
* L-Cystathionine <=> L-Homocysteine. L-Cystathionine + H2O <=> L-Homocysteine + Ammonia + Pyruvate (R01286, EC 4.4.1.13). Catalysed by cysteine-S-conjugate beta-lyase: AP3564_10345; cysteine-S-conjugate beta-lyase: AP3564_09275.
* L-Homocysteine <=> L-Methionine. 5-Methyltetrahydrofolate + L-Homocysteine <=> Tetrahydrofolate + L-Methionine (R00946, EC 2.1.1.13). Catalysed by 5-methyltetrahydrofolate--homocysteine methyltransferase: AP3564_09975; methionine synthase / methylenetetrahydrofolate reductase (NADH): AP3564_09980.
* 2-(2'-Methylthio)ethylmalic acid <=> 3-(2'-Methylthio)ethylmalic acid (R08620, EC 4.2.1.170). Catalysed by 3-isopropylmalate/(R)-2-methylmalate dehydratase large subunit: AP3564_19055.
* 2-Oxo-5-methylthiopentanoic acid <=> Homomethionine. 2-Oxo-5-methylthiopentanoic acid + L-Amino acid <=> Homomethionine + 2-Oxo acid (R08622, EC 2.6.1.-). Catalysed by branched-chain amino acid aminotransferase: AP3564_06740.
* L-Homocysteine <=> L-Methionine. 5-Methyltetrahydropteroyltri-L-glutamate + L-Homocysteine <=> Tetrahydropteroyltri-L-glutamate + L-Methionine (R04405, EC 2.1.1.14). Catalysed by 5-methyltetrahydropteroyltriglutamate--homocysteine methyltransferase: AP3564_04270.
* D-Glycerate <=> 2-Phospho-D-glycerate. D-Glycerate + ATP <=> 2-Phospho-D-glycerate + ADP (R08572, EC 2.7.1.165). Catalysed by glycerate 2-kinase: AP3564_08640.
* 2-Phospho-D-glycerate <=> Phosphoenolpyruvate. 2-Phospho-D-glycerate <=> Phosphoenolpyruvate + H2O (R00658, EC 4.2.1.11). Catalysed by enolase 1/2/3: AP3564_08790.
* 2-Phospho-D-glycerate <=> 3-Phospho-D-glycerate (R01518, EC 5.4.2.12). Catalysed by 2,3-bisphosphoglycerate-independent phosphoglycerate mutase: AP3564_08785.
* Ammonia <=> L-Glutamine. L-Glutamine + H2O <=> L-Glutamate + Ammonia (R00256, EC 3.5.1.2, 6.3.5.5). Catalysed by glutaminase: AP3564_02255; carbamoyl-phosphate synthase large subunit: AP3564_10055, AP3564_16540; carbamoyl-phosphate synthase small subunit: AP3564_10050, AP3564_16545; phosphoribosylformylglycinamidine synthase subunit PurQ / glutaminase: AP3564_00750.
* L-Proline <=> (S)-1-Pyrroline-5-carboxylate. L-Proline + NAD+ <=> (S)-1-Pyrroline-5-carboxylate + NADH + H+ (R01248, EC 1.5.1.2). Catalysed by pyrroline-5-carboxylate reductase: AP3564_17655.
* L-Proline <=> (S)-1-Pyrroline-5-carboxylate. L-Proline + NADP+ <=> (S)-1-Pyrroline-5-carboxylate + NADPH + H+ (R01251, EC 1.5.1.2). Catalysed by pyrroline-5-carboxylate reductase: AP3564_17655.
* ATP + Glycerol <=> ADP + sn-Glycerol 3-phosphate (R00847, EC 2.7.1.30). Catalysed by glycerol kinase: AP3564_02595, AP3564_04650.
* Links Glycerol and Glycerone. Glycerol + NAD+ <=> Glycerone + NADH + H+ (R01034, EC 1.1.1.6). Catalysed by glycerol dehydrogenase: AP3564_02780.
* Links D-Glyceraldehyde and D-Glycerate. D-Glyceraldehyde + NAD+ + H2O <=> D-Glycerate + NADH + H+ (R01752, EC 1.2.1.3). Catalysed by aldehyde dehydrogenase (NAD+): AP3564_02695, AP3564_13090, AP3564_13315, AP3564_14975.
* Phosphatidate <=> CDP-diacylglycerol. CTP + Phosphatidate <=> Diphosphate + CDP-diacylglycerol (R01799, EC 2.7.7.41). Catalysed by phosphatidate cytidylyltransferase: AP3564_16040.
* Phosphatidate <=> 1-Acyl-sn-glycerol 3-phosphate. Phosphatidate + CoA <=> 1-Acyl-sn-glycerol 3-phosphate + Acyl-CoA (R02241, EC 2.3.1.51). Catalysed by 1-acyl-sn-glycerol-3-phosphate acyltransferase: AP3564_14845, AP3564_17280.
* 1,2-Diacyl-sn-glycerol <=> Phosphatidate. ATP + 1,2-Diacyl-sn-glycerol <=> ADP + Phosphatidate (R02240, EC 2.7.1.107). Catalysed by diacylglycerol kinase (ATP): AP3564_00860.
* ADP <=> ATP. ATP + NDP <=> ADP + Nucleoside triphosphate (R00331, EC 2.7.4.6). Catalysed by nucleoside-diphosphate kinase: AP3564_17190.
* L-Glutamate 5-semialdehyde <=> L-Glutamyl 5-phosphate. L-Glutamate 5-semialdehyde + Orthophosphate + NADP+ <=> L-Glutamyl 5-phosphate + NADPH + H+ (R03313, EC 1.2.1.41). Catalysed by glutamate-5-semialdehyde dehydrogenase: AP3564_02300.
* N-Acetyl-L-glutamate 5-semialdehyde <=> N-Acetyl-L-glutamate 5-phosphate. N-Acetyl-L-glutamate 5-semialdehyde + Orthophosphate + NADP+ <=> N-Acetyl-L-glutamate 5-phosphate + NADPH + H+ (R03443, EC 1.2.1.38). Catalysed by N-acetyl-gamma-glutamyl-phosphate reductase: AP3564_10030.
* S-Adenosylmethioninamine + Putrescine <=> Spermidine. S-Adenosylmethioninamine + Putrescine <=> 5'-Methylthioadenosine + Spermidine (R01920, EC 2.5.1.16). Catalysed by spermidine synthase: AP3564_04090, AP3564_04180.
* sn-Glycerol 3-phosphate <=> Glycerone phosphate. sn-Glycerol 3-phosphate + NAD+ <=> Glycerone phosphate + NADH + H+ (R00842, EC 1.1.1.94). Catalysed by glycerol-3-phosphate dehydrogenase (NAD(P)+): AP3564_17250.
* sn-Glycerol 3-phosphate <=> Glycerone phosphate. sn-Glycerol 3-phosphate + NADP+ <=> Glycerone phosphate + NADPH + H+ (R00844, EC 1.1.1.94). Catalysed by glycerol-3-phosphate dehydrogenase (NAD(P)+): AP3564_17250.
* sn-Glycerol 3-phosphate <=> Glycerone phosphate. sn-Glycerol 3-phosphate + FAD <=> Glycerone phosphate + FADH2 (R00848, EC 1.1.5.3). Catalysed by glycerol-3-phosphate dehydrogenase: AP3564_02550, AP3564_04645.
* sn-Glycerol 3-phosphate <=> 1-Acyl-sn-glycerol 3-phosphate. Acyl phosphate + sn-Glycerol 3-phosphate <=> 1-Acyl-sn-glycerol 3-phosphate + Orthophosphate (R12241, EC 2.3.1.275). Catalysed by acyl phosphate:glycerol-3-phosphate acyltransferase: AP3564_14710.
* D-Ribulose 5-phosphate <=> D-Xylulose 5-phosphate (R01529, EC 5.1.3.1). Catalysed by ribulose-phosphate 3-epimerase: AP3564_06385, AP3564_16410.
* 2-Polyprenyl-6-methoxy-1,4-benzoquinone <=> 2-Polyprenyl-3-methyl-6-methoxy-1,4-benzoquinone. 2-Polyprenyl-6-methoxy-1,4-benzoquinone + S-Adenosyl-L-methionine <=> 2-Polyprenyl-3-methyl-6-methoxy-1,4-benzoquinone + S-Adenosyl-L-homocysteine (R08774). Catalysed by demethylmenaquinone methyltransferase / 2-methoxy-6-polyprenyl-1,4-benzoquinol methylase: AP3564_17200.
* D-Fructose 6-phosphate <=> D-Fructose 1,6-bisphosphate. ATP + D-Fructose 6-phosphate <=> ADP + D-Fructose 1,6-bisphosphate (R00756, EC 2.7.1.11). Catalysed by 6-phosphofructokinase 1: AP3564_11800, AP3564_19385.
* D-Fructose 1,6-bisphosphate <=> Glycerone phosphate + D-Glyceraldehyde 3-phosphate (R01068, EC 4.1.2.13). Catalysed by fructose-bisphosphate aldolase, class II: AP3564_04040, AP3564_07165.
* D-Glyceraldehyde 3-phosphate <=> Glycerone phosphate (R01015, EC 5.3.1.1). Catalysed by triosephosphate isomerase (TIM): AP3564_08780.
* D-Glyceraldehyde 3-phosphate <=> 3-Phospho-D-glyceroyl phosphate. D-Glyceraldehyde 3-phosphate + Orthophosphate + NAD+ <=> 3-Phospho-D-glyceroyl phosphate + NADH + H+ (R01061, EC 1.2.1.12, 1.2.1.59). Catalysed by glyceraldehyde 3-phosphate dehydrogenase (phosphorylating): AP3564_08770; glyceraldehyde-3-phosphate dehydrogenase (NAD(P)+) (phosphorylating): AP3564_19315.
* D-Glyceraldehyde 3-phosphate <=> 3-Phospho-D-glyceroyl phosphate. D-Glyceraldehyde 3-phosphate + Orthophosphate + NADP+ <=> 3-Phospho-D-glyceroyl phosphate + NADPH + H+ (R01063, EC 1.2.1.59). Catalysed by glyceraldehyde-3-phosphate dehydrogenase (NAD(P)+) (phosphorylating): AP3564_19315.
* D-Glyceraldehyde 3-phosphate + D-Fructose 6-phosphate <=> D-Erythrose 4-phosphate + D-Xylulose 5-phosphate. D-Fructose 6-phosphate + D-Glyceraldehyde 3-phosphate <=> D-Erythrose 4-phosphate + D-Xylulose 5-phosphate (R01067, EC 2.2.1.1). Catalysed by transketolase: AP3564_14815.
* D-Glyceraldehyde 3-phosphate + Sedoheptulose 7-phosphate <=> D-Xylulose 5-phosphate + D-Ribose 5-phosphate. Sedoheptulose 7-phosphate + D-Glyceraldehyde 3-phosphate <=> D-Ribose 5-phosphate + D-Xylulose 5-phosphate (R01641, EC 2.2.1.1). Catalysed by transketolase: AP3564_14815.
* D-Ribose 5-phosphate <=> 5-Phospho-alpha-D-ribose 1-diphosphate. ATP + D-Ribose 5-phosphate <=> AMP + 5-Phospho-alpha-D-ribose 1-diphosphate (R01049, EC 2.7.6.1). Catalysed by ribose-phosphate pyrophosphokinase: AP3564_05160.
* D-Ribose 5-phosphate <=> D-Ribulose 5-phosphate (R01056, EC 5.3.1.6). Catalysed by ribose 5-phosphate isomerase B: AP3564_03955.
* D-Glyceraldehyde 3-phosphate + Sedoheptulose 7-phosphate <=> D-Erythrose 4-phosphate + D-Fructose 6-phosphate. Sedoheptulose 7-phosphate + D-Glyceraldehyde 3-phosphate <=> D-Erythrose 4-phosphate + D-Fructose 6-phosphate (R08575, EC 2.2.1.2). Catalysed by transaldolase: AP3564_04035, AP3564_08075.
* D-Fructose 6-phosphate <=> D-Fructose 1,6-bisphosphate. D-Fructose 1,6-bisphosphate + H2O <=> D-Fructose 6-phosphate + Orthophosphate (R00762, EC 3.1.3.11). Catalysed by fructose-1,6-bisphosphatase II: AP3564_04025.
* 2-Oxoadipate <=> Glutaryl-CoA. 2-Oxoadipate + CoA + NAD+ <=> Glutaryl-CoA + CO2 + NADH + H+ (R01933, EC 1.2.1.-). Catalysed by dihydrolipoyl dehydrogenase: AP3564_07500, AP3564_12595, AP3564_17790; 2-oxoglutarate dehydrogenase E2 component (dihydrolipoamide succinyltransferase): AP3564_13065.
* Indole <=> L-Tryptophan. L-Serine + Indole <=> L-Tryptophan + H2O (R00674, EC 4.2.1.20). Catalysed by tryptophan synthase alpha chain: AP3564_17140; tryptophan synthase beta chain: AP3564_02750, AP3564_17145.
* S-Adenosyl-L-methionine <=> S-Adenosylmethioninamine. S-Adenosyl-L-methionine + H+ <=> S-Adenosylmethioninamine + CO2 (R00178, EC 4.1.1.50). Catalysed by S-adenosylmethionine decarboxylase: AP3564_19310.
* 2,3,4,5-Tetrahydrodipicolinate <=> N-Acetyl-L-2-amino-6-oxopimelate. 2,3,4,5-Tetrahydrodipicolinate + Acetyl-CoA + H2O <=> N-Acetyl-L-2-amino-6-oxopimelate + CoA (R04364, EC 2.3.1.89). Catalysed by tetrahydrodipicolinate N-acetyltransferase: AP3564_11985.
* Urea <=> Urea-1-carboxylate. ATP + Urea + HCO3- <=> ADP + Orthophosphate + Urea-1-carboxylate (R00774, EC 6.3.4.6). Catalysed by urea/guanidine carboxylase: AP3564_07915.
* Urea-1-carboxylate <=> CO2. Urea-1-carboxylate + H2O <=> 2 CO2 + 2 Ammonia (R00005, EC 3.5.1.54). Catalysed by allophanate hydrolase: AP3564_07920.
* L-Arginine <=> Agmatine. L-Arginine <=> Agmatine + CO2 (R00566, EC 4.1.1.19). Catalysed by arginine decarboxylase: AP3564_12670.
* Agmatine <=> Putrescine. Agmatine + H2O <=> Putrescine + Urea (R01157, EC 3.5.3.11). Catalysed by agmatinase: AP3564_04085.
* Prephenate <=> 3-(4-Hydroxyphenyl)pyruvate. Prephenate + NAD+ <=> 3-(4-Hydroxyphenyl)pyruvate + CO2 + NADH + H+ (R01728, EC 1.3.1.12). Catalysed by prephenate dehydrogenase: AP3564_17130.
* Isocitrate <=> Oxalosuccinate. Isocitrate + NADP+ <=> Oxalosuccinate + NADPH + H+ (R01899, EC 1.1.1.42). Catalysed by isocitrate dehydrogenase: AP3564_19365.
* Oxalosuccinate <=> 2-Oxoglutarate. Oxalosuccinate <=> 2-Oxoglutarate + CO2 (R00268, EC 1.1.1.42). Catalysed by isocitrate dehydrogenase: AP3564_19365.
* (S)-Malate <=> Oxaloacetate. (S)-Malate + Quinone <=> Oxaloacetate + Hydroquinone (R00361, EC 1.1.5.4). Catalysed by malate dehydrogenase (quinone): AP3564_01095.
* (S)-Malate <=> Fumarate. (S)-Malate <=> Fumarate + H2O (R01082, EC 4.2.1.2). Catalysed by fumarate hydratase, class I: AP3564_01660; fumarate hydratase, class II: AP3564_08840.
* D-Glucose 1-phosphate <=> alpha-D-Glucose 6-phosphate (R00959, EC 5.4.2.2). Catalysed by phosphoglucomutase: AP3564_02855.
* alpha-D-Glucose 6-phosphate <=> beta-D-Glucose 6-phosphate (R02739, EC 5.3.1.9). Catalysed by glucose-6-phosphate isomerase: AP3564_09310.
* beta-D-Glucose 6-phosphate <=> D-Glucono-1,5-lactone 6-phosphate. beta-D-Glucose 6-phosphate + NADP+ <=> D-Glucono-1,5-lactone 6-phosphate + NADPH + H+ (R02736, EC 1.1.1.363, 1.1.1.49). Catalysed by glucose-6-phosphate 1-dehydrogenase: AP3564_17675.
* D-Glucono-1,5-lactone 6-phosphate <=> 6-Phospho-D-gluconate. D-Glucono-1,5-lactone 6-phosphate + H2O <=> 6-Phospho-D-gluconate (R02035, EC 3.1.1.31). Catalysed by 6-phosphogluconolactonase: AP3564_09955.
* 6-Phospho-D-gluconate <=> D-Ribulose 5-phosphate. 6-Phospho-D-gluconate + NADP+ <=> D-Ribulose 5-phosphate + CO2 + NADPH + H+ (R01528, EC 1.1.1.44). Catalysed by 6-phosphogluconate dehydrogenase: AP3564_17735.
* 6-Phospho-D-gluconate <=> D-Ribulose 5-phosphate. 6-Phospho-D-gluconate + NAD+ <=> D-Ribulose 5-phosphate + CO2 + NADH + H+ (R10221, EC 1.1.1.343). Catalysed by 6-phosphogluconate dehydrogenase: AP3564_17735.
* beta-D-Glucose 6-phosphate <=> D-Glucono-1,5-lactone 6-phosphate. beta-D-Glucose 6-phosphate + NAD+ <=> D-Glucono-1,5-lactone 6-phosphate + NADH + H+ (R10907, EC 1.1.1.363). Catalysed by glucose-6-phosphate 1-dehydrogenase: AP3564_17675.
* alpha-D-Glucose 6-phosphate <=> beta-D-Fructose 6-phosphate (R02740, EC 5.3.1.9). Catalysed by glucose-6-phosphate isomerase: AP3564_09310.
* alpha-D-Glucose 6-phosphate <=> D-Fructose 6-phosphate (R13199, EC 5.3.1.9). Catalysed by glucose-6-phosphate isomerase: AP3564_09310.
* D-Glucose 1-phosphate <=> D-Glucose 6-phosphate (R08639, EC 5.4.2.2). Catalysed by phosphoglucomutase: AP3564_02855.
* D-Glucose 6-phosphate <=> D-Glucose. ATP + D-Glucose <=> ADP + D-Glucose 6-phosphate (R00299, EC 2.7.1.2). Catalysed by glucokinase: AP3564_18125.
* D-Gluconic acid <=> 6-Phospho-D-gluconate. ATP + D-Gluconic acid <=> ADP + 6-Phospho-D-gluconate (R01737, EC 2.7.1.12). Catalysed by gluconokinase: AP3564_15535.
* D-Glucose 6-phosphate <=> D-Fructose 6-phosphate (R00771, EC 5.3.1.9). Catalysed by glucose-6-phosphate isomerase: AP3564_09310.
* 1D-myo-Inositol 3-phosphate <=> myo-Inositol. 1D-myo-Inositol 3-phosphate + H2O <=> myo-Inositol + Orthophosphate (R01187, EC 3.1.3.25). Catalysed by myo-inositol-1(or 4)-monophosphatase: AP3564_06590, AP3564_12700.
* myo-Inositol <=> 2,4,6/3,5-Pentahydroxycyclohexanone. myo-Inositol + NAD+ <=> 2,4,6/3,5-Pentahydroxycyclohexanone + NADH + H+ (R01183, EC 1.1.1.18). Catalysed by myo-inositol 2-dehydrogenase / D-chiro-inositol 1-dehydrogenase: AP3564_07160.
* Starch <=> Maltose + Dextrin. Starch <=> Dextrin + Maltose (R02112, EC 3.2.1.133). Catalysed by cyclomaltodextrinase / maltogenic alpha-amylase / neopullulanase: AP3564_13810.
* Maltodextrin <=> Maltose. Maltodextrin + H2O <=> Maltose (R11262, EC 3.2.1.133). Catalysed by cyclomaltodextrinase / maltogenic alpha-amylase / neopullulanase: AP3564_13810.
* L-Homoserine <=> O-Succinyl-L-homoserine. Succinyl-CoA + L-Homoserine <=> CoA + O-Succinyl-L-homoserine (R01777, EC 2.3.1.46). Catalysed by homoserine O-succinyltransferase/O-acetyltransferase: AP3564_12795.
* O-Succinyl-L-homoserine <=> Succinate + L-Cystathionine. O-Succinyl-L-homoserine + L-Cysteine <=> L-Cystathionine + Succinate (R03260, EC 2.5.1.48). Catalysed by cystathionine gamma-synthase: AP3564_10340.
* Succinate <=> Succinyl-CoA. ATP + Succinate + CoA <=> ADP + Orthophosphate + Succinyl-CoA (R00405, EC 6.2.1.5). Catalysed by succinyl-CoA synthetase alpha subunit: AP3564_16265; succinyl-CoA synthetase beta subunit: AP3564_16270.
* Succinate <=> Fumarate. Quinone + Succinate <=> Hydroquinone + Fumarate (R02164, EC 1.3.5.1). Catalysed by succinate dehydrogenase flavoprotein subunit: AP3564_19135; succinate dehydrogenase iron-sulfur subunit: AP3564_19130.
* Succinate <=> Succinyl-CoA. Succinyl-CoA + Acetate <=> Acetyl-CoA + Succinate (R10343, EC 2.8.3.18). Catalysed by succinyl-CoA:acetate CoA-transferase: AP3564_08635.
* L-Threonine <=> 2-Oxobutanoate. L-Threonine <=> 2-Oxobutanoate + Ammonia (R00996, EC 4.3.1.19). Catalysed by threonine dehydratase: AP3564_12835.
* Fe-coproporphyrin III <=> Coproporphyrin III. Fe-coproporphyrin III + 2 H+ <=> Coproporphyrin III + Fe2+ (R11329, EC 4.99.1.9). Catalysed by protoporphyrin/coproporphyrin ferrochelatase: AP3564_03170.
* Aminofructose 6-phosphate <=> Iminoerythrose 4-phosphate. Aminofructose 6-phosphate + D-Ribose 5-phosphate <=> Iminoerythrose 4-phosphate + Sedoheptulose 7-phosphate (R06590, EC 2.2.1.1). Catalysed by transketolase: AP3564_14815.
* AMP <=> ADP. ATP + AMP <=> 2 ADP (R00127, EC 2.7.4.3). Catalysed by adenylate kinase: AP3564_05830.
* IMP <=> 1-(5'-Phosphoribosyl)-5-formamido-4-imidazolecarboxamide. IMP + H2O <=> 1-(5'-Phosphoribosyl)-5-formamido-4-imidazolecarboxamide (R01127, EC 3.5.4.10). Catalysed by phosphoribosylaminoimidazolecarboxamide formyltransferase / IMP cyclohydrolase: AP3564_00775.
* IMP <=> Xanthosine 5'-phosphate. IMP + NAD+ + H2O <=> Xanthosine 5'-phosphate + NADH + H+ (R01130, EC 1.1.1.205). Catalysed by IMP dehydrogenase: AP3564_04930.
* Xanthosine 5'-phosphate <=> Xanthine. Xanthosine 5'-phosphate + Diphosphate <=> Xanthine + 5-Phospho-alpha-D-ribose 1-diphosphate (R02142, EC 2.4.2.8). Catalysed by hypoxanthine phosphoribosyltransferase: AP3564_05275.
* Xanthosine 5'-phosphate <=> Xanthosine. Xanthosine 5'-phosphate + H2O <=> Xanthosine + Orthophosphate (R02719, EC 3.1.3.5). Catalysed by 5'-nucleotidase: AP3564_08995.
* Xanthosine <=> Xanthine. Xanthosine + Orthophosphate <=> Xanthine + alpha-D-Ribose 1-phosphate (R02297, EC 2.4.2.1). Catalysed by purine-nucleoside phosphorylase: AP3564_17540; purine-nucleoside phosphorylase: AP3564_12965.
* L-Asparagine <=> L-Aspartate. L-Asparagine + H2O <=> L-Aspartate + Ammonia (R00485, EC 3.5.1.1). Catalysed by L-asparaginase: AP3564_17310.
* Sulfate <=> Adenylyl sulfate. ATP + Sulfate <=> Diphosphate + Adenylyl sulfate (R00529, EC 2.7.7.4). Catalysed by sulfate adenylyltransferase: AP3564_16510.
* L-Asparagine <=> L-Aspartate. ATP + L-Aspartate + L-Glutamine + H2O <=> AMP + Diphosphate + L-Asparagine + L-Glutamate (R00578, EC 6.3.5.4). Catalysed by asparagine synthase (glutamine-hydrolysing): AP3564_09935, AP3564_10465, AP3564_13795.
* (S)-Lactate <=> Pyruvate. (S)-Lactate + NAD+ <=> Pyruvate + NADH + H+ (R00703, EC 1.1.1.27). Catalysed by L-lactate dehydrogenase: AP3564_04575.
* Ethanol <=> Acetaldehyde. Ethanol + NAD+ <=> Acetaldehyde + NADH + H+ (R00754, EC 1.1.1.1). Catalysed by alcohol dehydrogenase, propanol-preferring: AP3564_02700.
* 5-Phosphoribosylamine <=> 5-Phospho-alpha-D-ribose 1-diphosphate. 5-Phosphoribosylamine + Diphosphate + L-Glutamate <=> L-Glutamine + 5-Phospho-alpha-D-ribose 1-diphosphate + H2O (R01072, EC 2.4.2.14). Catalysed by amidophosphoribosyltransferase: AP3564_00760.
* L-Leucine <=> 4-Methyl-2-oxopentanoate. L-Leucine + 2-Oxoglutarate <=> 4-Methyl-2-oxopentanoate + L-Glutamate (R01090, EC 2.6.1.42). Catalysed by branched-chain amino acid aminotransferase: AP3564_06740.
* beta-D-Glucose <=> beta-D-Glucose 6-phosphate. ATP + beta-D-Glucose <=> ADP + beta-D-Glucose 6-phosphate (R01600, EC 2.7.1.2). Catalysed by glucokinase: AP3564_18125.
* Apo-[acyl-carrier protein] <=> Acyl-carrier protein. CoA + Apo-[acyl-carrier protein] <=> Adenosine 3',5'-bisphosphate + Acyl-carrier protein (R01625, EC 2.7.8.7). Catalysed by holo-[acyl-carrier protein] synthase: AP3564_06785.
* alpha-D-Glucose <=> alpha-D-Glucose 6-phosphate. ATP + alpha-D-Glucose <=> ADP + alpha-D-Glucose 6-phosphate (R01786, EC 2.7.1.2). Catalysed by glucokinase: AP3564_18125.
* N-Acetylornithine <=> N-Acetyl-L-glutamate 5-semialdehyde. N-Acetylornithine + 2-Oxoglutarate <=> N-Acetyl-L-glutamate 5-semialdehyde + L-Glutamate (R02283, EC 2.6.1.11). Catalysed by acetylornithine/N-succinyldiaminopimelate aminotransferase: AP3564_10045.
* N6-Acetyl-LL-2,6-diaminoheptanedioate <=> LL-2,6-Diaminoheptanedioate. N6-Acetyl-LL-2,6-diaminoheptanedioate + H2O <=> Acetate + LL-2,6-Diaminoheptanedioate (R02733, EC 3.5.1.47). Catalysed by N-acetyldiaminopimelate deacetylase: AP3564_11990.
* (R,R)-Butane-2,3-diol <=> (R)-Acetoin. (R,R)-Butane-2,3-diol + NAD+ <=> (R)-Acetoin + NADH + H+ (R02946, EC 1.1.1.4). Catalysed by (R,R)-butanediol dehydrogenase / meso-butanediol dehydrogenase / diacetyl reductase: AP3564_02110.
* (S)-3-Hydroxybutanoyl-CoA <=> Crotonoyl-CoA. (S)-3-Hydroxybutanoyl-CoA <=> Crotonoyl-CoA + H2O (R03026, EC 4.2.1.150). Catalysed by short-chain-enoyl-CoA hydratase: AP3564_08275, AP3564_11230, AP3564_11275, AP3564_14270.
* Links (S)-2-Methylbutanoyl-CoA and CoA. (S)-2-Methylbutanoyl-CoA + Enzyme N6-(dihydrolipoyl)lysine <=> CoA + [Dihydrolipoyllysine-residue (2-methylpropanoyl)transferase] S-(2-methylbutanoyl)dihydrolipoyllysine (R03174, EC 2.3.1.168). Catalysed by 2-oxoisovalerate dehydrogenase E2 component (dihydrolipoyl transacylase): AP3564_17775.
* 5-Phosphoribosylamine <=> 5'-Phosphoribosylglycinamide. ATP + 5-Phosphoribosylamine + Glycine <=> ADP + Orthophosphate + 5'-Phosphoribosylglycinamide (R04144, EC 6.3.4.13). Catalysed by phosphoribosylamine---glycine ligase: AP3564_00790.
* 5'-Phosphoribosylglycinamide <=> 5'-Phosphoribosyl-N-formylglycinamide. 10-Formyltetrahydrofolate + 5'-Phosphoribosylglycinamide <=> Tetrahydrofolate + 5'-Phosphoribosyl-N-formylglycinamide (R04325, EC 2.1.2.2). Catalysed by phosphoribosylglycinamide formyltransferase 1: AP3564_00770.
* 5'-Phosphoribosyl-N-formylglycinamide <=> 2-(Formamido)-N1-(5'-phosphoribosyl)acetamidine. ATP + 5'-Phosphoribosyl-N-formylglycinamide + L-Glutamine + H2O <=> ADP + Orthophosphate + 2-(Formamido)-N1-(5'-phosphoribosyl)acetamidine + L-Glutamate (R04463, EC 6.3.5.3). Catalysed by phosphoribosylformylglycinamidine synthase subunit PurS: AP3564_00745; phosphoribosylformylglycinamidine synthase subunit PurQ / glutaminase: AP3564_00750; phosphoribosylformylglycinamidine synthase subunit PurL: AP3564_00755.
* 2-(Formamido)-N1-(5'-phosphoribosyl)acetamidine <=> Aminoimidazole ribotide. ATP + 2-(Formamido)-N1-(5'-phosphoribosyl)acetamidine <=> ADP + Orthophosphate + Aminoimidazole ribotide (R04208, EC 6.3.3.1). Catalysed by phosphoribosylformylglycinamidine cyclo-ligase: AP3564_00765.
* Aminoimidazole ribotide <=> 5-Carboxyamino-1-(5-phospho-D-ribosyl)imidazole. ATP + Aminoimidazole ribotide + HCO3- <=> ADP + Orthophosphate + 5-Carboxyamino-1-(5-phospho-D-ribosyl)imidazole (R07404, EC 6.3.4.18). Catalysed by 5-(carboxyamino)imidazole ribonucleotide synthase: AP3564_00730.
* 5-Carboxyamino-1-(5-phospho-D-ribosyl)imidazole <=> 1-(5-Phospho-D-ribosyl)-5-amino-4-imidazolecarboxylate (R07405, EC 5.4.99.18). Catalysed by 5-(carboxyamino)imidazole ribonucleotide mutase: AP3564_00725.
* 1-(5-Phospho-D-ribosyl)-5-amino-4-imidazolecarboxylate <=> 1-(5'-Phosphoribosyl)-5-amino-4-(N-succinocarboxamide)-imidazole. ATP + 1-(5-Phospho-D-ribosyl)-5-amino-4-imidazolecarboxylate + L-Aspartate <=> ADP + Orthophosphate + 1-(5'-Phosphoribosyl)-5-amino-4-(N-succinocarboxamide)-imidazole (R04591, EC 6.3.2.6). Catalysed by phosphoribosylaminoimidazole-succinocarboxamide synthase: AP3564_00740.
* 1-(5'-Phosphoribosyl)-5-amino-4-(N-succinocarboxamide)-imidazole <=> 1-(5'-Phosphoribosyl)-5-amino-4-imidazolecarboxamide. 1-(5'-Phosphoribosyl)-5-amino-4-(N-succinocarboxamide)-imidazole <=> Fumarate + 1-(5'-Phosphoribosyl)-5-amino-4-imidazolecarboxamide (R04559, EC 4.3.2.2). Catalysed by adenylosuccinate lyase: AP3564_00735.
* 1-(5'-Phosphoribosyl)-5-amino-4-imidazolecarboxamide <=> 1-(5'-Phosphoribosyl)-5-formamido-4-imidazolecarboxamide. 10-Formyltetrahydrofolate + 1-(5'-Phosphoribosyl)-5-amino-4-imidazolecarboxamide <=> Tetrahydrofolate + 1-(5'-Phosphoribosyl)-5-formamido-4-imidazolecarboxamide (R04560, EC 2.1.2.3). Catalysed by phosphoribosylaminoimidazolecarboxamide formyltransferase / IMP cyclohydrolase: AP3564_00775.
* N6-Acetyl-LL-2,6-diaminoheptanedioate <=> N-Acetyl-L-2-amino-6-oxopimelate. N6-Acetyl-LL-2,6-diaminoheptanedioate + 2-Oxoglutarate <=> N-Acetyl-L-2-amino-6-oxopimelate + L-Glutamate (R04467, EC 2.6.1.-). Catalysed by aminotransferase: AP3564_11875.
* 2-Octaprenyl-6-methoxy-1,4-benzoquinone <=> 2-Octaprenyl-3-methyl-6-methoxy-1,4-benzoquinone. 2-Octaprenyl-6-methoxy-1,4-benzoquinone + S-Adenosyl-L-methionine <=> 2-Octaprenyl-3-methyl-6-methoxy-1,4-benzoquinone + S-Adenosyl-L-homocysteine (R04990). Catalysed by demethylmenaquinone methyltransferase / 2-methoxy-6-polyprenyl-1,4-benzoquinol methylase: AP3564_17200.
* meso-2,3-Butanediol <=> (S)-Acetoin. meso-2,3-Butanediol + NAD+ <=> (S)-Acetoin + NADH + H+ (R10504, EC 1.1.1.-). Catalysed by (R,R)-butanediol dehydrogenase / meso-butanediol dehydrogenase / diacetyl reductase: AP3564_02110.
* UDP-glucose <=> D-Glucose 1-phosphate. UTP + D-Glucose 1-phosphate <=> Diphosphate + UDP-glucose (R00289, EC 2.7.7.9). Catalysed by UTP--glucose-1-phosphate uridylyltransferase: AP3564_03740, AP3564_07625.
* D-Fructose <=> D-Fructose 6-phosphate. ATP + D-Fructose <=> ADP + D-Fructose 6-phosphate (R00760, EC 2.7.1.4). Catalysed by fructokinase: AP3564_08455, AP3564_10745.
* Sucrose <=> D-Fructose. Sucrose + H2O <=> D-Fructose + D-Glucose (R00801, EC 3.2.1.20, 3.2.1.26). Catalysed by alpha-glucosidase: AP3564_13720, AP3564_13835; beta-fructofuranosidase: AP3564_10740.
* (S)-3-Methyl-2-oxopentanoic acid + Enzyme N6-(lipoyl)lysine <=> [Dihydrolipoyllysine-residue (2-methylpropanoyl)transferase] S-(2-methylbutanoyl)dihydrolipoyllysine + CO2 (R04225, EC 1.2.4.4). Catalysed by 2-oxoisovalerate dehydrogenase E1 component subunit alpha: AP3564_17785; 2-oxoisovalerate dehydrogenase E1 component subunit beta: AP3564_17780.
* Enzyme N6-(dihydrolipoyl)lysine + NAD+ <=> Enzyme N6-(lipoyl)lysine + NADH + H+ (R07618, EC 1.8.1.4). Catalysed by dihydrolipoyl dehydrogenase: AP3564_07500, AP3564_12595, AP3564_17790.
* Sinigrin-6-phosphate + H2O <=> Allyl isothiocyanate + Sulfate + D-Glucose 6-phosphate (R13792, EC 3.2.1.86). Catalysed by 6-phospho-beta-glucosidase: AP3564_07870, AP3564_07875.

Other genes on the map
* AP3564_16375: phosphate acyltransferase [K03621; EC 2.3.1.274]
* AP3564_07605: hypothetical protein [K23989; EC 3.2.1.96]

Modules complete in this genome
* Valine/isoleucine biosynthesis, pyruvate => valine / 2-oxobutanoate => isoleucine (M00019)
* Cysteine biosynthesis, serine => cysteine (M00021)
* Shikimate pathway, phosphoenolpyruvate + erythrose-4P => chorismate (M00022)
* Riboflavin biosynthesis, plants and bacteria, GTP => riboflavin/FMN/FAD (M00125)
* Histidine biosynthesis, PRPP => histidine (M00026)
* Glyoxylate cycle (M00012)
* Pantothenate biosynthesis, valine/L-aspartate => pantothenate (M00119)
* Threonine biosynthesis, aspartate => homoserine => threonine (M00018)
* Leucine biosynthesis, 2-oxoisovalerate => 2-oxoisocaproate (M00432)
* Siroheme biosynthesis, glutamyl-tRNA => siroheme (M00846)
* dTDP-L-Rha biosynthesis, Glc-1P => dTDP-L-Rha (M00793)

Related pathways
* Glycolysis / Gluconeogenesis; Citrate cycle (TCA cycle); Pentose phosphate pathway; Ubiquinone and other terpenoid-quinone biosynthesis; Arginine biosynthesis; Purine metabolism; Alanine, aspartate and glutamate metabolism; Glycine, serine and threonine metabolism; Monobactam biosynthesis; Cysteine and methionine metabolism; Valine, leucine and isoleucine degradation; Valine, leucine and isoleucine biosynthesis; Lysine biosynthesis; Carbapenem biosynthesis; Histidine metabolism; Tryptophan metabolism; Phenylalanine, tyrosine and tryptophan biosynthesis; Novobiocin biosynthesis; Cyanoamino acid metabolism; Starch and sucrose metabolism; Streptomycin biosynthesis; Polyketide sugar unit biosynthesis; Acarbose and validamycin biosynthesis; Glycerophospholipid metabolism; alpha-Linolenic acid metabolism; Glyoxylate and dicarboxylate metabolism; Butanoate metabolism; Riboflavin metabolism; Pantothenate and CoA biosynthesis; Porphyrin metabolism; Terpenoid backbone biosynthesis; Biosynthesis of various plant secondary metabolites
